Fatty Acid Degradation in Deinococcus proteolyticus
Subsystem of 55148.0 (lanl/friendlyNets), a genome-scale metabolic model of Deinococcus proteolyticus. It holds 11 reactions and 11 genes.
The model file names no subsystems; reactions are grouped by the subsystem or pathway that their identifiers have in BiGG, VMH, KEGG or MetaCyc, so a group may be only a fragment of its pathway.

- Octanoyl-CoA + FAD + H+ <-> (2E)-Octenoyl-CoA + FADH2 in the cytosol. Octanoyl-CoA:oxygen 2-oxidoreductase (EC 1.3.3.6, 1.3.99.-, 1.3.99.13), encoded by ADY27335.1 or ADY27068.1 or ADY26263.1 or ADY26374.1 or ADY26588.1.
- NAD + (S)-3-Hydroxybutyryl-CoA <-> NADH + H+ + Acetoacetyl-CoA in the cytosol. (S)-3-Hydroxybutanoyl-CoA:NAD+ oxidoreductase (EC 1.1.1.211, 1.1.1.35), encoded by ADY26458.1 or ADY25627.1 or ADY25470.1 or ADY25197.1.
- 2 Acetyl-CoA <-> CoA + Acetoacetyl-CoA in the cytosol. Acetyl-CoA:acetyl-CoA C-acetyltransferase (EC 2.3.1.9), encoded by ADY25831.1.
- Lauroyl-CoA + FAD + H+ <-> (2E)-Dodecenoyl-CoA + FADH2 in the cytosol. Lauroyl-CoA:(acceptor) 2,3-oxidoreductase (EC 1.3.3.6, 1.3.99.-, 1.3.99.13), encoded by ADY27335.1 or ADY27068.1 or ADY26263.1 or ADY26374.1 or ADY26588.1.
- Decanoyl-CoA + FAD + H+ <-> FADH2 + (2E)-Decenoyl-CoA in the cytosol. Decanoyl-CoA:(acceptor) 2,3-oxidoreductase (EC 1.3.3.6, 1.3.99.-, 1.3.99.13), encoded by ADY27335.1 or ADY27068.1 or ADY26263.1 or ADY26374.1 or ADY26588.1.
- Glutaryl-CoA + FAD + H+ -> CO2 + Crotonyl-CoA + FADH2 in the cytosol. Glutaryl-CoA:(acceptor) 2,3-oxidoreductase (decarboxylating) (EC 1.3.99.7), encoded by ADY27335.1 or ADY27068.1 or ADY25518.1.
- Crotonyl-CoA + FADH2 -> Butyryl-CoA + FAD + H+ in the cytosol. Butanoyl-CoA:oxygen 2-oxidoreductase (EC 1.3.3.6, 1.3.8.1, 1.3.99.-), encoded by ADY27335.1 or ADY27068.1 or ADY26263.1 or ADY26374.1 or ADY26588.1.
- (S)-3-Hydroxybutyryl-CoA <-> H2O + Crotonyl-CoA in the cytosol. (S)-3-Hydroxybutanoyl-CoA hydro-lyase (EC 4.2.1.-, 4.2.1.17, 4.2.1.55), encoded by ADY25470.1 or ADY25197.1.
- FAD + H+ + Myristoyl-CoA <-> (2E)-Tetradecenoyl-CoA + FADH2 in the cytosol. Tetradecanoyl-CoA:(acceptor) 2,3-oxidoreductase (EC 1.3.3.6, 1.3.99.-, 1.3.99.13), encoded by ADY27335.1 or ADY27068.1.
- FAD + H+ + Palmitoyl-CoA <-> FADH2 + (2E)-Hexadecenoyl-CoA in the cytosol. Palmitoyl-CoA:oxygen 2-oxidoreductase (EC 1.3.3.6, 1.3.8.9, 1.3.99.-), encoded by ADY27335.1 or ADY27068.1 or ADY26263.1 or ADY26374.1 or ADY26588.1.
- FAD + H+ + Hexanoyl-CoA <-> (2E)-Hexenoyl-CoA + FADH2 in the cytosol. Hexanoyl-CoA:(acceptor) 2,3-oxidoreductase (EC 1.3.3.6, 1.3.8.1, 1.3.99.-), encoded by ADY27335.1 or ADY27068.1 or ADY26263.1 or ADY26374.1 or ADY26588.1.

Genes: ADY27335.1, ADY27068.1, ADY26263.1, ADY26374.1, ADY26588.1, ADY26458.1, ADY25627.1, ADY25470.1, ADY25197.1, ADY25831.1, ADY25518.1